# Cardiolipin Biosynthesis CL(a-13:0/18:0/21:0/i-21:0) (SMP0319992)

Organism: Mus musculus
Category: Metabolite Pathway / Metabolic

## Summary
Cardiolipin (CL) is an important component of the inner mitochondrial membrane where it constitutes about 20% of the total lipid composition. It is essential for the optimal function of numerous enzymes that are involved in mitochondrial energy metabolism (Wikipedia). Cardiolipin biosynthesis occurs mainly in the mitochondria, but there also exists an alternative synthesis route for CDP-diacylglycerol that takes place in the endoplasmic reticulum. This second route may supplement this pathway. All membrane-localized enzymes are coloured dark green in the image. First, dihydroxyacetone phosphate (or glycerone phosphate) from glycolysis is used by the cytosolic enzyme glycerol-3-phosphate dehydrogenase [NAD(+)] to synthesize sn-glycerol 3-phosphate. Second, the mitochondrial outer membrane enzyme glycerol-3-phosphate acyltransferase esterifies an acyl-group to the sn-1 position of sn-glycerol 3-phosphate to form 1-acyl-sn-glycerol 3-phosphate (lysophosphatidic acid or LPA). Third, the enzyme 1-acyl-sn-glycerol-3-phosphate acyltransferase converts LPA into phosphatidic acid (PA or 1,2-diacyl-sn-glycerol 3-phosphate) by esterifying an acyl-group to the sn-2 position of the glycerol backbone. PA is then transferred to the inner mitochondrial membrane to continue cardiolipin synthesis. Fourth, magnesium-dependent phosphatidate cytidylyltransferase catalyzes the conversion of PA into CDP-diacylglycerol. Fifth, CDP-diacylglycerol--glycerol-3-phosphate 3-phosphatidyltransferase synthesizes phosphatidylglycerophosphate (PGP). Sixth, phosphatidylglycerophosphatase and protein-tyrosine phosphatase dephosphorylates PGP to form phosphatidylglycerol (PG). Last, cardiolipin synthase catalyzes the synthesis of cardiolipin by transferring a phosphatidyl group from a second CDP-diacylglycerol to PG. It requires a divalent metal cation cofactor.

## References
PMID 3027100, PMID 3755721, PMID 3015943, PMID 1721057, PMID 16682971, PMID 16141072